One subsystem of KBase model GCF_000227685.2, a genome-scale metabolic model of Thioalkalivibrio paradoxus ARh 1: 4 reactions and 5 genes.
The model file names no subsystems; reactions are grouped by the subsystem or pathway that their identifiers have in BiGG, VMH, KEGG or MetaCyc, so a group may be only a fragment of its pathway.

1. Glycolate oxidase
   Glycolate + Ubiquinone-8 <=> Glyoxalate + Ubiquinol-8  (cytosol)
   Genes: THITH_RS15355 and THITH_RS05930 and THITH_RS05935 and THITH_RS05940

2. Glycolate oxidase
   Glycolate + Menaquinone 8 => Glyoxalate + Menaquinol 8  (cytosol)
   Genes: THITH_RS15355 and THITH_RS05930 and THITH_RS05935 and THITH_RS05940

3. Glycolate oxidase
   Glycolate + 2-Demethylmenaquinone 8 => Glyoxalate + 2-Demethylmenaquinol 8  (cytosol)
   Genes: THITH_RS15355 and THITH_RS05930 and THITH_RS05935 and THITH_RS05940

4. Amylomaltase (maltohexaose), EC 2.4.1.25
   Maltose + Maltohexaose <=> D-Glucose + Maltoheptaose  (cytosol)
   Genes: THITH_RS09720

Subsystem: Alternate Carbon Metabolism